De Novo Triacylglycerol Biosynthesis TG(24:0/22:4(7Z,10Z,13Z,16Z)/22:6(4Z,7Z,10Z,13Z,16Z,19Z)) (SMP0020491, PW021366)

Organism: Homo sapiens
Category: Metabolite Pathway / Metabolic

Summary:
A triglyceride (TG, triacylglycerol, TAG, or triacylglyceride) is an ester derived from glycerol and three fatty acids. Triglycerides are the main constituents of body fat in humans and other animals, as well as vegetable fat. They are also present in the blood to enable the bidirectional transference of adipose fat and blood glucose from the liver, and are a major component of human skin oils. (Wikipedia) De novo biosynthesis of triglycerides is also known as the phosphatidic acid pathway, and it is mainly associated with the liver and adipose tissue. All membrane-localized enzymes are coloured dark green in the image. First, dihydroxyacetone phosphate (or glycerone phosphate) from glycolysis is used by the cytosolic enzyme glycerol-3-phosphate dehydrogenase [NAD(+)] to synthesize sn-glycerol 3-phosphate. Second, the mitochondrial outer membrane enzyme glycerol-3-phosphate acyltransferase esterifies an acyl-group to the sn-1 position of sn-glycerol 3-phosphate to form 1-acyl-sn-glycerol 3-phosphate (lysophosphatidic acid or LPA). The next three steps are localized to the endoplasmic reticulum membrane. The enzyme 1-acyl-sn-glycerol-3-phosphate acyltransferase converts LPA into phosphatidic acid (1,2-diacyl-sn-glycerol 3-phosphate) by esterifying an acyl-group to the sn-2 position of the glycerol backbone. Next, magnesium-dependent phosphatidate phosphatase catalyzes the conversion of phosphatidic acid into diacylglycerol. Last, the enzyme diacylglycerol O-acyltransferase synthesizes triacylglycerol from diacylglycerol and a fatty acyl-CoA.

Proteins:
Glycerol-3-phosphate acyltransferase 1, mitochondrial (GPAM, Q9HCL2); Glycerol-3-phosphate dehydrogenase [NAD(+)], cytoplasmic (GPD1, P21695); 1-acyl-sn-glycerol-3-phosphate acyltransferase alpha (AGPAT1, Q99943); Diacylglycerol O-acyltransferase 1 (DGAT1, O75907); Phosphatidate phosphatase LPIN1 (LPIN1, Q14693)

Metabolites:
Adrenoyl-CoA; Coenzyme A; DG(24:0/22:4(7Z,10Z,13Z,16Z)/0:0); Dihydroxyacetone phosphate; Docosahexaenoyl-CoA; Glycerol 3-phosphate; Hydrogen Ion; LPA(24:0/0:0); NAD; NADH; PA(24:0/22:4(7Z,10Z,13Z,16Z)); Phosphate; TG(24:0/22:4(7Z,10Z,13Z,16Z)/22:6(4Z,7Z,10Z,13Z,16Z,19Z)); Tetracosanoyl-CoA; Water

Reactions:
1. NADH + Dihydroxyacetone phosphate + Hydrogen Ion => NAD + Glycerol 3-phosphate; catalysed by Glycerol-3-phosphate dehydrogenase [NAD(+)], cytoplasmic (GPD1)
2. Tetracosanoyl-CoA + Glycerol 3-phosphate => Coenzyme A + LPA(24:0/0:0); catalysed by Glycerol-3-phosphate acyltransferase 1, mitochondrial (GPAM)
3. LPA(24:0/0:0) + Adrenoyl-CoA => Coenzyme A + PA(24:0/22:4(7Z,10Z,13Z,16Z)); catalysed by 1-acyl-sn-glycerol-3-phosphate acyltransferase alpha (AGPAT1)
4. Water + PA(24:0/22:4(7Z,10Z,13Z,16Z)) => DG(24:0/22:4(7Z,10Z,13Z,16Z)/0:0) + Phosphate; catalysed by Phosphatidate phosphatase LPIN1 (LPIN1)
5. Docosahexaenoyl-CoA + DG(24:0/22:4(7Z,10Z,13Z,16Z)/0:0) => Coenzyme A + TG(24:0/22:4(7Z,10Z,13Z,16Z)/22:6(4Z,7Z,10Z,13Z,16Z,19Z)); catalysed by Diacylglycerol O-acyltransferase 1 (DGAT1)

Linked pathways:
Glycolysis via Dihydroxyacetone phosphate

References:
PMID 18238778, PMID 21873652, PMID 16214399, PMID 8944226, PMID 24549054, PMID 7772607, PMID 14702039, PMID 17974005